One subsystem of KBase model GCF_000013105.1, a genome-scale metabolic model of Moorella thermoacetica ATCC 39073: 10 reactions and 16 genes.
The model file names no subsystems; reactions are grouped by the subsystem or pathway that their identifiers have in BiGG, VMH, KEGG or MetaCyc, so a group may be only a fragment of its pathway.

1. L-Citrulline:L-aspartate ligase (AMP-forming), EC 6.3.4.5
   ATP + L-Aspartate + Citrulline <-> PPi + AMP + 2 H+ + L-Argininosuccinate  (cytosol)
   Genes: Moth_2285

2. 2-(Nomega-L-arginino)succinate arginine-lyase (fumarate-forming), EC 4.3.2.1
   L-Argininosuccinate <-> L-Arginine + Fumarate  (cytosol)
   Genes: Moth_2284

3. L-Aspartate ammonia-lyase, EC 3.5.1.38, 4.3.1.1
   L-Aspartate <-> NH3 + Fumarate  (cytosol)
   Genes: Moth_1273

4. L-Alanine:NAD+ oxidoreductase (deaminating), EC 1.4.1.1
   NADH + NH3 + Pyruvate + H+ -> H2O + NAD + L-Alanine  (cytosol)

5. L-Aspartate:ammonia ligase (AMP-forming), EC 6.3.1.1, 6.3.5.4
   ATP + NH3 + L-Aspartate -> PPi + AMP + 2 H+ + L-Asparagine  (cytosol)

6. L-glutamine:D-fructose-6-phosphate isomerase (deaminating), EC 2.6.1.16
   L-Glutamine + D-fructose-6-phosphate <-> L-Glutamate + D-Glucosamine phosphate  (cytosol)
   Genes: Moth_2245

7. L-Glutamate:ammonia ligase (ADP-forming), EC 6.3.1.2
   ATP + NH3 + L-Glutamate -> ADP + Phosphate + L-Glutamine + H+  (cytosol)
   Genes: Moth_1764 and Moth_1294 and Moth_1297 and Moth_2299

8. L-Glutamine amidohydrolase, EC 3.5.1.2, 3.5.1.38, 6.3.5.4
   H2O + L-Glutamine -> NH3 + L-Glutamate  (cytosol)
   Genes: Moth_0553

9. L-Aspartate:2-oxoglutarate aminotransferase, EC 2.6.1.1
   2-Oxoglutarate + L-Aspartate <-> L-Glutamate + Oxaloacetate  (cytosol)
   Genes: Moth_1188 and Moth_1490 and Moth_0017

10. L-Glutamate:NADP+ oxidoreductase (transaminating), EC 1.4.1.13
   NADP + 2 L-Glutamate <-> NADPH + 2-Oxoglutarate + L-Glutamine + H+  (cytosol)
   Genes: Moth_1517 and Moth_1949 and Moth_1292 and Moth_2314

Genes: Moth_2284, Moth_2245, Moth_1764, Moth_1294, Moth_1297, Moth_2299, Moth_0553, Moth_1188, Moth_1490, Moth_0017, Moth_2285, Moth_1517, Moth_1949, Moth_1292, Moth_2314, Moth_1273

Subsystem: Alanine, aspartate and glutamate metabolism